Lactobacillus paracasei subsp. paracasei Lpp22 (Tjmoutinho/Lactobacillus): Glycolysis / Gluconeogenesis
Organism: Lacticaseibacillus paracasei subsp. paracasei Lpp22
22 reactions and 28 genes.
The model file names no subsystems; reactions are grouped by the subsystem or pathway that their identifiers have in BiGG, VMH, KEGG or MetaCyc, so a group may be only a fragment of its pathway.

1. ATP:oxaloacetate carboxy-lyase (transphosphorylating;phosphoenolpyruvate-forming), EC 4.1.1.49
   ATP + Oxaloacetate → ADP + CO2 + Phosphoenolpyruvate  (cytosol)
   Genes: 1256221_._3_._peg_._1426

2. ITP:oxaloacetate carboxy-lyase (adding ITP; phosphoenolpyruvate-forming), EC 4.1.1.32
   Oxaloacetate + ITP ⇌ CO2 + Phosphoenolpyruvate + IDP  (cytosol)
   Genes: 1256221_._3_._peg_._1137

3. ATP:pyruvate 2-O-phosphotransferase, EC 2.7.1.40
   ATP + Pyruvate ⇌ ADP + Phosphoenolpyruvate + H+  (cytosol)
   Genes: 1256221_._3_._peg_._982

4. 2-phospho-D-glycerate hydro-lyase (phosphoenolpyruvate-forming), EC 4.2.1.11
   2-Phospho-D-glycerate ⇌ H2O + Phosphoenolpyruvate  (cytosol)
   Genes: 1256221_._3_._peg_._247

5. Salicin 6-phosphate glucohydrolase, EC 3.2.1.86
   H2O + Salicin-6P → beta-D-Glucose 6-phosphate + Saligenin  (cytosol)
   Genes: (1256221_._3_._peg_._2612 or 1256221_._3_._peg_._2613 or 1256221_._3_._peg_._707) or (1256221_._3_._peg_._2612 or 1256221_._3_._peg_._2613 or 1256221_._3_._peg_._707)

6. beta-D-Glucose 6-phosphate ketol-isomerase, EC 5.3.1.9
   beta-D-Glucose 6-phosphate ⇌ D-fructose-6-phosphate  (cytosol)
   Genes: 1256221_._3_._peg_._1405

7. ATP:beta-D-glucose 6-phosphotransferase, EC 2.7.1.1, 2.7.1.2
   ATP + beta-D-Glucose ⇌ ADP + H+ + beta-D-Glucose 6-phosphate  (cytosol)
   Genes: 1256221_._3_._peg_._1539

8. alpha-D-Glucose 6-phosphate ketol-isomerase, EC 5.1.3.15, 5.3.1.9
   D-glucose-6-phosphate ⇌ beta-D-Glucose 6-phosphate  (cytosol)
   Genes: 1256221_._3_._peg_._1405

9. D-Glyceraldehyde-3-phosphate:NAD+ oxidoreductase(phosphorylating), EC 1.2.1.12, 1.2.1.59
   NAD + Phosphate + Glyceraldehyde3-phosphate ⇌ NADH + H+ + 1,3-Bisphospho-D-glycerate  (cytosol)
   Genes: 1256221_._3_._peg_._250

10. ATP:3-phospho-D-glycerate 1-phosphotransferase, EC 2.7.2.3
   ATP + 3-Phosphoglycerate ⇌ ADP + 1,3-Bisphospho-D-glycerate  (cytosol)
   Genes: 1256221_._3_._peg_._249

11. 3-phospho-D-glycerate 1,2-phosphomutase, EC 5.4.2.1, 5.4.2.4
   H+ + 1,3-Bisphospho-D-glycerate ⇌ DPG  (cytosol)
   Genes: 1256221_._3_._peg_._270

12. GTP:oxaloacetate carboxy-lyase (adding GTP;phosphoenolpyruvate-forming), EC 4.1.1.32
   Oxaloacetate + GTP → CO2 + GDP + Phosphoenolpyruvate  (cytosol)
   Genes: 1256221_._3_._peg_._1137

13. (S)-Lactate:NAD+ oxidoreductase, EC 1.1.1.27
   NAD + L-Lactate ⇌ NADH + Pyruvate + H+  (cytosol)
   Genes: (1256221_._3_._peg_._1029 or 1256221_._3_._peg_._312 or 1256221_._3_._peg_._35 or 1256221_._3_._peg_._475) or (1256221_._3_._peg_._1029 or 1256221_._3_._peg_._312 or 1256221_._3_._peg_._35 or 1256221_._3_._peg_._475)

14. pyruvate:thiamin diphosphate acetaldehydetransferase (decarboxylating), EC 1.2.4.1, 2.2.1.6, 4.1.1.1
   Pyruvate + TPP + H+ → CO2 + 2-Hydroxyethyl-ThPP  (cytosol)
   Genes: 1256221_._3_._peg_._789 or (1256221_._3_._peg_._1032 and 1256221_._3_._peg_._1033)

15. 2-(alpha-Hydroxyethyl)thiamine diphosphate:lipoamide, EC 1.2.4.1
   Lipoamide + 2-Hydroxyethyl-ThPP ⇌ TPP + S-Acetyldihydrolipoamide  (cytosol)
   Genes: 1256221_._3_._peg_._1032 and 1256221_._3_._peg_._1033

16. acetyl-CoA:enzyme N6-(dihydrolipoyl)lysine S-acetyltransferase, EC 2.3.1.12
   Acetyl-CoA + Dihydrolipoamide ⇌ CoA + S-Acetyldihydrolipoamide  (cytosol)
   Genes: 1256221_._3_._peg_._1031

17. D-glyceraldehyde-3-phosphate aldose-ketose-isomerase, EC 5.3.1.1
   Glyceraldehyde3-phosphate ⇌ Glycerone-phosphate  (cytosol)
   Genes: 1256221_._3_._peg_._248

18. Arbutin 6-phosphate glucohydrolase, EC 3.2.1.86
   H2O + Arbutin-6P → Quinol + beta-D-Glucose 6-phosphate  (cytosol)
   Genes: (1256221_._3_._peg_._2612 or 1256221_._3_._peg_._2613 or 1256221_._3_._peg_._707) or (1256221_._3_._peg_._2612 or 1256221_._3_._peg_._2613 or 1256221_._3_._peg_._707)

19. 2-Phospho-D-glycerate 2,3-phosphomutase, EC 5.4.2.1, 5.4.2.11, 5.4.2.12
   2-Phospho-D-glycerate ⇌ 3-Phosphoglycerate  (cytosol)
   Genes: 1256221_._3_._peg_._2187 or 1256221_._3_._peg_._368

20. Ethanol:NAD+ oxidoreductase, EC 1.1.1.1, 1.1.1.71
   NAD + Ethanol ⇌ NADH + H+ + Acetaldehyde  (cytosol)
   Genes: (1256221_._3_._peg_._2051 or 1256221_._3_._peg_._2309) or (1256221_._3_._peg_._2051 or 1256221_._3_._peg_._2309)

21. alpha-D-Glucose 1-phosphate 1,6-phosphomutase, EC 5.4.2.2, 5.4.2.5
   Glucose-1-phosphate ⇌ D-glucose-6-phosphate  (cytosol)
   Genes: 1256221_._3_._peg_._1909

22. D-glucose 1-epimerase, EC 5.1.3.3
   D-Glucose ⇌ beta-D-Glucose  (cytosol)
   Genes: 1256221_._3_._peg_._2216 or 1256221_._3_._peg_._60

Genes: 1256221_._3_._peg_._1426, 1256221_._3_._peg_._1032, 1256221_._3_._peg_._1033, 1256221_._3_._peg_._1137, 1256221_._3_._peg_._982, 1256221_._3_._peg_._2612, 1256221_._3_._peg_._2613, 1256221_._3_._peg_._707, 1256221_._3_._peg_._250, 1256221_._3_._peg_._1405, 1256221_._3_._peg_._1029, 1256221_._3_._peg_._312, 1256221_._3_._peg_._35, 1256221_._3_._peg_._475, 1256221_._3_._peg_._248, 1256221_._3_._peg_._1031, 1256221_._3_._peg_._1539, 1256221_._3_._peg_._249, 1256221_._3_._peg_._2187, 1256221_._3_._peg_._368, 1256221_._3_._peg_._2051, 1256221_._3_._peg_._2309, 1256221_._3_._peg_._789, 1256221_._3_._peg_._247, 1256221_._3_._peg_._270, 1256221_._3_._peg_._1909, 1256221_._3_._peg_._2216, 1256221_._3_._peg_._60